One subsystem of GCA_003269275.1 (dienerlab/2026_strain_course), a genome-scale metabolic model of an organism or community that the file does not name: 40 reactions and 9 genes.

reaction | equation | compartment | EC | gene rule | PMID
Butyryl-[acyl-carrier protein]:malonyl-CoA C-acyltransferase(decarboxylating, oxoacyl- and enoyl-reducing) | H+ + NADH + But-2-enoyl-[acyl-carrier protein] → NAD + Butyryl-ACP | cytosol | 2.3.1.85, 2.3.1.86 | QLTS01000001_1_387 or QLTS01000002_1_140 or QLTS01000007_1_52 | -
butyryl-[acyl-carrier protein]:malonyl-[acyl-carrier-protein] C-acyltransferase (decarboxylating) | H+ + Butyryl-ACP + Malonyl-acyl-carrierprotein- → CO2 + 3-Oxohexanoyl-[acp] + ACP | cytosol | 2.3.1.179, 2.3.1.41 | QLTS01000001_1_467 or QLTS01000001_1_472 or QLTS01000002_1_140 or QLTS01000007_1_52 | -
(3R)-3-Hydroxyhexanoyl-[acyl-carrier-protein]:NADP+ oxidoreductase | NADP + D-3-Hydroxyhexanoyl-[acp] ⇌ H+ + NADPH + 3-Oxohexanoyl-[acp] | cytosol | 2.3.1.85, 2.3.1.86 | QLTS01000001_1_470 or QLTS01000002_1_140 or QLTS01000007_1_52 | -
acetyl-CoA:[acyl-carrier-protein] S-acetyltransferase | Acetyl-CoA + ACP ⇌ CoA + Acetyl-ACP | cytosol | 2.3.1.180 | QLTS01000001_1_472 or QLTS01000002_1_140 or QLTS01000007_1_52 | -
Acyl-[acyl-carrier-protein]:malonyl-[acyl-carrier-protein] C-acyltransferase (decarboxylating) | H+ + Malonyl-acyl-carrierprotein- + Acetyl-ACP → CO2 + Acetoacetyl-ACP + ACP | cytosol | 2.3.1.179, 2.3.1.41 | QLTS01000001_1_467 or QLTS01000001_1_472 or QLTS01000002_1_140 or QLTS01000007_1_52 | -
(3R)-3-Hydroxybutanoyl-[acyl-carrier protein]:NADP+ oxidoreductase | NADP + (R)-3-Hydroxybutanoyl-[acyl-carrier protein] ⇌ H+ + NADPH + Acetoacetyl-ACP | cytosol | 2.3.1.85, 2.3.1.86 | QLTS01000001_1_470 or QLTS01000002_1_140 or QLTS01000007_1_52 | -
Malonyl-CoA:[acyl-carrier-protein] S-malonyltransferase | Malonyl-CoA + ACP → CoA + Malonyl-acyl-carrierprotein- | cytosol | 2.3.1.85, 2.3.1.86 | QLTS01000001_1_471 or QLTS01000002_1_140 or QLTS01000007_1_52 | -
Octanoyl-[acyl-carrier protein]:malonyl-[acyl-carrier-protein] C-acyltransferase (decarboxylating) | H+ + Octanoyl-ACP + Malonyl-acyl-carrierprotein- → CO2 + 3-oxodecanoyl-acp + ACP | cytosol | 2.3.1.179, 2.3.1.41 | QLTS01000001_1_467 or QLTS01000001_1_472 or QLTS01000002_1_140 or QLTS01000007_1_52 | -
(3R)-3-Hydroxydecanoyl-[acyl-carrier-protein]:NADP+ oxidoreductase | H+ + NADPH + 3-oxodecanoyl-acp → NADP + (R)-3-Hydroxydecanoyl-[acyl-carrier protein] | cytosol | 2.3.1.85, 2.3.1.86 | QLTS01000001_1_470 or QLTS01000002_1_140 or QLTS01000007_1_52 | -
(3R)-3-Hydroxybutanoyl-[acyl-carrier-protein] hydro-lyase | (R)-3-Hydroxydecanoyl-[acyl-carrier protein] ⇌ H2O + (2E)-Decenoyl-[acp] | cytosol | 2.3.1.85, 2.3.1.86 | QLTS01000002_1_140 or QLTS01000007_1_52 | -
Decanoyl-[acyl-carrier protein]:malonyl-CoA C-acyltransferase(decarboxylating, oxoacyl- and enoyl-reducing) | H+ + NADH + (2E)-Decenoyl-[acp] → NAD + Decanoyl-ACP | cytosol | 2.3.1.85, 2.3.1.86 | QLTS01000001_1_387 or QLTS01000002_1_140 or QLTS01000007_1_52 | -
Decanoyl-[acyl-carrier protein]:malonyl-[acyl-carrier-protein] C-acyltransferase (decarboxylating) | H+ + Decanoyl-ACP + Malonyl-acyl-carrierprotein- → CO2 + 3-oxododecanoyl-acp + ACP | cytosol | 2.3.1.179, 2.3.1.41 | QLTS01000001_1_467 or QLTS01000001_1_472 or QLTS01000002_1_140 or QLTS01000007_1_52 | -
(3R)-3-Hydroxydodecanoyl-[acyl-carrier-protein]:NADP+ oxidoreductase | NADP + D-3-Hydroxydodecanoyl-[acp] ⇌ H+ + NADPH + 3-oxododecanoyl-acp | cytosol | 2.3.1.85, 2.3.1.86 | QLTS01000001_1_470 or QLTS01000002_1_140 or QLTS01000007_1_52 | -
fatty-acyl-ACP hydrolase | H2O + Decanoyl-ACP → H+ + ACP + Decanoate | cytosol | 3.1.2.14 | - | -
Decanoyl-[acyl-carrier protein]:malonyl-CoA C-acyltransferase(decarboxylating, oxoacyl- and enoyl-reducing and thioester-hydrolysing) | H+ + NADPH + (2E)-Decenoyl-[acp] → NADP + Decanoyl-ACP | cytosol | 2.3.1.85, 2.3.1.86 | QLTS01000002_1_140 or QLTS01000007_1_52 | -
Tetradecanoyl-[acyl-carrier protein]:malonyl-[acyl-carrier-protein] C-acyltransferase (decarboxylating) | H+ + Myristoyl-ACP + Malonyl-acyl-carrierprotein- → CO2 + 3-oxohexadecanoyl-acp + ACP | cytosol | 2.3.1.179, 2.3.1.41 | QLTS01000001_1_467 or QLTS01000001_1_472 or QLTS01000002_1_140 or QLTS01000007_1_52 | -
(3R)-3-Hydroxypalmitoyl-[acyl-carrier-protein]:NADP+ oxidoreductase | NADP + R-3-hydroxypalmitoyl-acyl-carrierprotein- ⇌ H+ + NADPH + 3-oxohexadecanoyl-acp | cytosol | 2.3.1.85, 2.3.1.86 | QLTS01000001_1_470 or QLTS01000002_1_140 or QLTS01000007_1_52 | -
dodecanoyl-[acyl-carrier-protein]:malonyl-[acyl-carrier-protein] C-acyltransferase (decarboxylating) | H+ + Dodecanoyl-ACP + Malonyl-acyl-carrierprotein- → CO2 + 3-oxotetradecanoyl-acp + ACP | cytosol | 2.3.1.179, 2.3.1.41 | QLTS01000001_1_467 or QLTS01000001_1_472 or QLTS01000002_1_140 or QLTS01000007_1_52 | -
(3R)-3-Hydroxytetradecanoyl-[acyl-carrier-protein]:NADP+ oxidoreductase | NADP + HMA ⇌ H+ + NADPH + 3-oxotetradecanoyl-acp | cytosol | 2.3.1.85, 2.3.1.86 | QLTS01000001_1_470 or QLTS01000002_1_140 or QLTS01000007_1_52 | -
hexanoyl-[acyl-carrier protein]:malonyl-[acyl-carrier-protein] C-acyltransferase (decarboxylating) | H+ + Hexanoyl-ACP + Malonyl-acyl-carrierprotein- → CO2 + 3-oxooctanoyl-acp + ACP | cytosol | 2.3.1.179, 2.3.1.41 | QLTS01000001_1_467 or QLTS01000001_1_472 or QLTS01000002_1_140 or QLTS01000007_1_52 | -
(3R)-3-Hydroxyoctanoyl-[acyl-carrier-protein]:NADP+ oxidoreductase | NADP + (R)-3-Hydroxyoctanoyl-[acyl-carrier protein] ⇌ H+ + NADPH + 3-oxooctanoyl-acp | cytosol | 2.3.1.85, 2.3.1.86 | QLTS01000001_1_470 or QLTS01000002_1_140 or QLTS01000007_1_52 | -
Dodecanoyl-[acyl-carrier protein]:malonyl-CoA C-acyltransferase(decarboxylating, oxoacyl- and enoyl-reducing) | H+ + NADH + (2E)-Dodecenoyl-[acp] → NAD + Dodecanoyl-ACP | cytosol | 2.3.1.85, 2.3.1.86 | QLTS01000001_1_387 or QLTS01000002_1_140 or QLTS01000007_1_52 | -
Dodecanoyl-[acyl-carrier-protein] hydrolase | H2O + Dodecanoyl-ACP → H+ + ACP + ddca | cytosol | 3.1.2.21 | QLTS01000001_1_549 or QLTS01000005_1_24 | -
(3R)-3-Hydroxybutanoyl-[acyl-carrier-protein] hydro-lyase | D-3-Hydroxyhexanoyl-[acp] ⇌ H2O + (2E)-Hexenoyl-[acp] | cytosol | 2.3.1.85, 2.3.1.86 | QLTS01000002_1_140 or QLTS01000007_1_52 | -
Hexanoyl-[acyl-carrier protein]:malonyl-CoA C-acyltransferase(decarboxylating, oxoacyl- and enoyl-reducing) | H+ + NADH + (2E)-Hexenoyl-[acp] → NAD + Hexanoyl-ACP | cytosol | 2.3.1.85, 2.3.1.86 | QLTS01000001_1_387 or QLTS01000002_1_140 or QLTS01000007_1_52 | -
Hexanoyl-[acyl-carrier protein]:oxoacyl- and enoyl-reducing and thioester-hydrolysing) | H+ + NADPH + (2E)-Hexenoyl-[acp] → NADP + Hexanoyl-ACP | cytosol | 2.3.1.85, 2.3.1.86 | QLTS01000002_1_140 or QLTS01000007_1_52 | -
(3R)-3-Hydroxypalmitoyl-[acyl-carrier-protein] hydro-lyase | R-3-hydroxypalmitoyl-acyl-carrierprotein- ⇌ H2O + (2E)-Hexadecenoyl-[acp] | cytosol | 2.3.1.85, 2.3.1.86 | QLTS01000002_1_140 or QLTS01000007_1_52 | -
Hexadecanoyl-[acyl-carrier protein]:malonyl-CoA C-acyltransferase(decarboxylating, oxoacyl- and enoyl-reducing) | H+ + NADH + (2E)-Hexadecenoyl-[acp] → NAD + hexadecanoyl-acp | cytosol | 2.3.1.85, 2.3.1.86 | QLTS01000001_1_387 or QLTS01000002_1_140 or QLTS01000007_1_52 | -
Hexadecanoyl-[acyl-carrier protein:malonyl-CoA C-acyltransferase(decarboxylating, oxoacyl- and enoyl-reducing and thioester-hydrolysing) | H+ + NADPH + (2E)-Hexadecenoyl-[acp] → NADP + hexadecanoyl-acp | cytosol | 2.3.1.85, 2.3.1.86 | QLTS01000002_1_140 or QLTS01000007_1_52 | -
(3R)-3-Hydroxybutanoyl-[acyl-carrier-protein] hydro-lyase | (R)-3-Hydroxyoctanoyl-[acyl-carrier protein] → H2O + (2E)-Octenoyl-[acp] | cytosol | 2.3.1.85, 2.3.1.86 | QLTS01000002_1_140 or QLTS01000007_1_52 | -
Octanoyl-[acyl-carrier protein]:malonyl-CoA C-acyltransferase(decarboxylating, oxoacyl- and enoyl-reducing) | H+ + NADH + (2E)-Octenoyl-[acp] → NAD + Octanoyl-ACP | cytosol | 2.3.1.85, 2.3.1.86 | QLTS01000001_1_387 or QLTS01000002_1_140 or QLTS01000007_1_52 | -
fatty-acyl-ACP hydrolase | H2O + Octanoyl-ACP → H+ + ACP + octanoate | cytosol | 3.1.2.14 | - | -
Octanoyl-[acyl-carrier protein]:malonyl-CoA C-acyltransferase(decarboxylating, oxoacyl- and enoyl-reducing and thioester-hydrolysing) | H+ + NADPH + (2E)-Octenoyl-[acp] → NADP + Octanoyl-ACP | cytosol | 2.3.1.85, 2.3.1.86 | QLTS01000002_1_140 or QLTS01000007_1_52 | -
(3R)-3-Hydroxypalmitoyl-[acyl-carrier-protein] hydro-lyase | HMA ⇌ H2O + (2E)-Tetradecenoyl-[acp] | cytosol | 2.3.1.85, 2.3.1.86 | QLTS01000002_1_140 or QLTS01000007_1_52 | -
Tetradecanoyl-[acyl-carrier protein]:malonyl-CoA C-acyltransferase(decarboxylating, oxoacyl- and enoyl-reducing) | H+ + NADH + (2E)-Tetradecenoyl-[acp] → NAD + Myristoyl-ACP | cytosol | 2.3.1.85, 2.3.1.86 | QLTS01000001_1_387 or QLTS01000002_1_140 or QLTS01000007_1_52 | -
fatty-acyl-ACP hydrolase | H2O + Myristoyl-ACP → H+ + ACP + Myristic acid | cytosol | 3.1.2.14 | - | -
Tetradecanoyl-[acyl-carrier protein]:malonyl-CoA C-acyltransferase(decarboxylating, oxoacyl- and enoyl-reducing and thioester-hydrolysing) | H+ + NADPH + (2E)-Tetradecenoyl-[acp] → NADP + Myristoyl-ACP | cytosol | 2.3.1.85, 2.3.1.86 | QLTS01000002_1_140 or QLTS01000007_1_52 | -
Dodecanoyl-[acyl-carrier protein]: malonyl-CoA C-acyltransferase(decarboxylating, oxoacyl- and enoyl-reducing and thioester-hydrolysing) | H+ + NADPH + (2E)-Dodecenoyl-[acp] → NADP + Dodecanoyl-ACP | cytosol | 2.3.1.85, 2.3.1.86 | QLTS01000002_1_140 or QLTS01000007_1_52 | -
fatty-acyl-ACP hydrolase | H2O + Octadecanoyl-ACP → H+ + ACP + ocdca | cytosol | 3.1.2.14 | - | -
RXN-9548 | H2O + Stearoyl-[acyl-carrier protein] → H+ + ACP + ocdca | cytosol | 3.1.2.14 | - | -

Subsystem: palmitate biosynthesis I (type I fatty acid synthase)